Arginine and proline metabolism in Lacticaseibacillus paracasei subsp. paracasei Lpp228
Subsystem of Lactobacillus paracasei subsp. paracasei Lpp228 (Tjmoutinho/Lactobacillus), a genome-scale metabolic model of Lacticaseibacillus paracasei subsp. paracasei Lpp228. It holds 11 reactions and 11 genes.
The model file names no subsystems; reactions are grouped by the subsystem or pathway that their identifiers have in BiGG, VMH, KEGG or MetaCyc, so a group may be only a fragment of its pathway.

1. ATP:L-glutamate 5-phosphotransferase, EC 2.7.2.11
   ATP + L-Glutamate ⇌ ADP + L-Glutamyl 5-phosphate  (cytosol)
   Genes: 1256205_._3_._peg_._1877

2. L-glutamate-5-semialdehyde:NADP+ 5-oxidoreductase (phosphorylating), EC 1.2.1.41
   NADPH + H+ + L-Glutamyl 5-phosphate → NADP + Phosphate + L-Glutamate5-semialdehyde  (cytosol)
   Genes: 1256205_._3_._peg_._1878

3. L-glutamate 5-semialdehyde dehydratase (spontaneous)
   L-Glutamate5-semialdehyde → H2O + H+ + 1-Pyrroline-5-carboxylate  (cytosol)

4. L-Proline:NADP+ 5-oxidoreductase, EC 1.5.1.2
   NADP + L-Proline ⇌ NADPH + 2 H+ + 1-Pyrroline-5-carboxylate  (cytosol)
   Genes: 1256205_._3_._peg_._993

5. L-Proline:NAD+ 5-oxidoreductase, EC 1.5.1.2
   NAD + L-Proline ⇌ NADH + 2 H+ + 1-Pyrroline-5-carboxylate  (cytosol)
   Genes: 1256205_._3_._peg_._993

6. gamma-glutamyl-gamma aminobutyric acid dehydrogenase, EC 1.2.1.-
   H2O + NADP + gamma-glutamyl-gamma-butyraldehyde → NADPH + 2 H+ + gamma-Glutamyl-GABA  (cytosol)
   Genes: 1256205_._3_._peg_._425

7. 4-aminobutanal:NAD+ 1-oxidoreductase, EC 1.2.1.-, 1.2.1.19, 1.2.1.3
   H2O + NAD + 4-Aminobutanal → NADH + 2 H+ + GABA  (cytosol)
   Genes: 1256205_._3_._peg_._425 or 1256205_._3_._peg_._572

8. L-Arginine:4-aminobutanoate amidinotransferase, EC 2.1.4.1
   L-Arginine + GABA ⇌ Ornithine + 4-Guanidinobutanoate  (cytosol)
   Genes: 1256205_._3_._peg_._2692 or 1256205_._3_._peg_._917

9. L-ornithine carboxy-lyase (putrescine-forming), EC 4.1.1.17
   Ornithine + H+ → CO2 + Putrescine  (cytosol)
   Genes: (1256205_._3_._peg_._1983 or 1256205_._3_._peg_._2884) or 1256205_._3_._peg_._427

10. L-ornithine ammonia-lyase (cyclizing; L-proline-forming), EC 4.3.1.12
   Ornithine ⇌ NH3 + L-Proline  (cytosol)
   Genes: 1256205_._3_._peg_._2848

11. rxn05126, EC 1.2.1.-
   H2O + NAD + gamma-glutamyl-gamma-butyraldehyde → NADH + 2 H+ + gamma-Glutamyl-GABA  (cytosol)
   Genes: 1256205_._3_._peg_._425

Genes: 1256205_._3_._peg_._1877, 1256205_._3_._peg_._1983, 1256205_._3_._peg_._2884, 1256205_._3_._peg_._427, 1256205_._3_._peg_._425, 1256205_._3_._peg_._2848, 1256205_._3_._peg_._993, 1256205_._3_._peg_._2692, 1256205_._3_._peg_._917, 1256205_._3_._peg_._572, 1256205_._3_._peg_._1878